AGORA2 Aeromonas hydrophila SNUFPC A8: Plant polysaccharide degradation
Organism: Aeromonas hydrophila SNUFPC A8
6 reactions and 6 genes.

reaction | equation | compartment | EC | gene rule | PMID
UDP-apiose:apigenin 7-O-beta-D-glucoside 2-O-beta-D-apiofuranosyltransferase | Apigenin 7-O-beta-D-glucoside + UDP-apiose <-> Apigenin 7-O-[beta-D-apiosyl-(1->2)-beta-D-glucoside] + H+ + UDP | cytosol | - | AH8_RS0115700 | -
ATP:L-arabinose 1-phosphotransferase | L-arabinose + ATP <-> ADP + beta-L-Arabinose 1-phosphate | cytosol | - | WP_017408697.1 or AH8_RS0104760 | -
a-galactosidase (melibiose) | H2O + Melibiose -> D-Galactose + D-glucose | cytosol | 3.2.1.22 | AH8_RS0111400 or WP_017409641.1 | -
a-galactosidase (stachyose) | H2O + Stachyose <-> D-Galactose + Raffinose | cytosol | 3.2.1.22 | AH8_RS0111400 or WP_017409641.1 | -
Raffinose galactohydrolase | H2O + Raffinose -> D-Galactose + Sucrose | cytosol | 3.2.1.22 | WP_017409641.1 or AH8_RS0111400 | -
Vicianin hydrolase | Benzaldehyde cyanohydrin + Vicianose <-> H2O + (R)-Vicianin | cytosol | - | AH8_RS0120155 | -

Genes: AH8_RS0115700, WP_017408697.1, AH8_RS0104760, AH8_RS0111400, WP_017409641.1, AH8_RS0120155